A KEGG organism pathway
Organism: Burkholderia pseudomallei MSHR146 (Prokaryotes > Bacteria > Betaproteobacteria > Burkholderia) (part 2 of 10)
Projected from a reference pathway through KEGG orthologs, so not all of it need apply to this organism.

## Reaction sequence 6
9) D-Fructose 6-phosphate <=> alpha-D-Glucose 6-phosphate. alpha-D-Glucose 6-phosphate <=> D-Fructose 6-phosphate (R13199, EC 5.3.1.9). Catalysed by glucose-6-phosphate isomerase: BBN_1406.
10) alpha-D-Glucose 6-phosphate <=> beta-D-Glucose 6-phosphate (R02739, EC 5.3.1.9). Catalysed by glucose-6-phosphate isomerase: BBN_1406.

## Reaction sequence 7
1) L-Glutamate <=> L-Glutamyl-tRNA(Glu). tRNA(Glu) + L-Glutamate + ATP <=> L-Glutamyl-tRNA(Glu) + Diphosphate + AMP (R05578, EC 6.1.1.17). Catalysed by glutamyl-tRNA synthetase: gltX (BBN_1261).
2) L-Glutamyl-tRNA(Glu) <=> (S)-4-Amino-5-oxopentanoate. L-Glutamyl-tRNA(Glu) + NADPH + H+ <=> (S)-4-Amino-5-oxopentanoate + tRNA(Glu) + NADP+ (R04109, EC 1.2.1.70). Catalysed by glutamyl-tRNA reductase: hemA (BBN_346).
3) (S)-4-Amino-5-oxopentanoate <=> 5-Aminolevulinate. 5-Aminolevulinate <=> (S)-4-Amino-5-oxopentanoate (R02272, EC 5.4.3.8). Catalysed by glutamate-1-semialdehyde 2,1-aminomutase: BBN_5658, hemL (BBN_819).
4) 5-Aminolevulinate <=> Porphobilinogen. 2 5-Aminolevulinate <=> Porphobilinogen + 2 H2O (R00036, EC 4.2.1.24). Catalysed by porphobilinogen synthase: BBN_236.
5) Porphobilinogen <=> Hydroxymethylbilane. 4 Porphobilinogen + H2O <=> Hydroxymethylbilane + 4 Ammonia (R00084, EC 2.5.1.61). Catalysed by hydroxymethylbilane synthase: hemC (BBN_2556).
6) Hydroxymethylbilane <=> Uroporphyrinogen III. Hydroxymethylbilane <=> Uroporphyrinogen III + H2O (R03165, EC 4.2.1.75). Catalysed by uroporphyrinogen III methyltransferase / synthase: BBN_2555.
7) Uroporphyrinogen III <=> Coproporphyrinogen III. Uroporphyrinogen III <=> Coproporphyrinogen III + 4 CO2 (R03197, EC 4.1.1.37). Catalysed by uroporphyrinogen decarboxylase: hemE (BBN_31).
8) Coproporphyrinogen III <=> Protoporphyrinogen IX. Coproporphyrinogen III + Oxygen <=> Protoporphyrinogen IX + 2 CO2 + 2 H2O (R03220, EC 1.3.3.3). Catalysed by coproporphyrinogen III oxidase: BBN_2424. Alternatively: Coproporphyrinogen III + 2 S-Adenosyl-L-methionine <=> Protoporphyrinogen IX + 2 CO2 + 2 L-Methionine + 2 5'-Deoxyadenosine (R06895, EC 1.3.98.3). Catalysed by oxygen-independent coproporphyrinogen III oxidase: hemN (BBN_1073), hemN (BBN_795).
9) Protoporphyrinogen IX <=> Protoporphyrin. Protoporphyrinogen IX + 3 Oxygen <=> Protoporphyrin + 3 Hydrogen peroxide (R03222, EC 1.3.3.4). Catalysed by protoporphyrinogen/coproporphyrinogen III oxidase: BBN_4712. Alternatively: Protoporphyrinogen IX + 3 Acceptor <=> Protoporphyrin + 3 Reduced acceptor (R12605, EC 1.3.99.-). Catalysed by protoporphyrinogen IX oxidase: BBN_499.
10) Protoporphyrin <=> Heme. Protoporphyrin + Fe2+ <=> Heme + 2 H+ (R00310, EC 4.98.1.1). Catalysed by protoporphyrin/coproporphyrin ferrochelatase: hemH (BBN_606).

## Reaction sequence 8
1) Pyruvate <=> (S)-2-Acetolactate. (S)-2-Acetolactate + CO2 <=> 2 Pyruvate (R00226, EC 2.2.1.6). Catalysed by acetolactate synthase I/II/III large subunit: ilvB (BBN_2388), BBN_3812, BBN_4361, BBN_5343, BBN_57; acetolactate synthase I/III small subunit: ilvN (BBN_2387).
2) (S)-2-Acetolactate <=> 3-Hydroxy-3-methyl-2-oxobutanoic acid (R05071, EC 1.1.1.86). Catalysed by ketol-acid reductoisomerase: ilvC (BBN_2386), BBN_3700.
3) 3-Hydroxy-3-methyl-2-oxobutanoic acid => (R)-2,3-Dihydroxy-3-methylbutanoate. (R)-2,3-Dihydroxy-3-methylbutanoate + NADP+ <=> 3-Hydroxy-3-methyl-2-oxobutanoic acid + NADPH + H+ (R04440, EC 1.1.1.86). Catalysed by ketol-acid reductoisomerase: ilvC, BBN_3700.
  Alternative to steps 2-3: (S)-2-Acetolactate => (R)-2,3-Dihydroxy-3-methylbutanoate. (R)-2,3-Dihydroxy-3-methylbutanoate + NADP+ <=> (S)-2-Acetolactate + NADPH + H+ (R04439, EC 1.1.1.86). Catalysed by ketol-acid reductoisomerase: ilvC, BBN_3700.
4) (R)-2,3-Dihydroxy-3-methylbutanoate <=> 3-Methyl-2-oxobutanoic acid. (R)-2,3-Dihydroxy-3-methylbutanoate <=> 3-Methyl-2-oxobutanoic acid + H2O (R04441, EC 4.2.1.9). Catalysed by dihydroxy-acid dehydratase: ilvD (BBN_2601).
5) 3-Methyl-2-oxobutanoic acid <=> L-Valine. L-Valine + 2-Oxoglutarate <=> 3-Methyl-2-oxobutanoic acid + L-Glutamate (R01214, EC 2.6.1.42). Catalysed by branched-chain amino acid aminotransferase: ilvE (BBN_2779), ilvE (BBN_5273).
6) New starting compound: 2-Oxobutanoate <=> (S)-2-Aceto-2-hydroxybutanoate. Pyruvate + 2-Oxobutanoate <=> (S)-2-Aceto-2-hydroxybutanoate + CO2 (R08648, EC 2.2.1.6). Catalysed by acetolactate synthase I/II/III large subunit: ilvB, BBN_3812, BBN_4361, BBN_5343, BBN_57; acetolactate synthase I/III small subunit: ilvN.
7) (S)-2-Aceto-2-hydroxybutanoate <=> (R)-3-Hydroxy-3-methyl-2-oxopentanoate (R05069, EC 1.1.1.86). Catalysed by ketol-acid reductoisomerase: ilvC, BBN_3700.
8) (R)-3-Hydroxy-3-methyl-2-oxopentanoate => (R)-2,3-Dihydroxy-3-methylpentanoate. (R)-2,3-Dihydroxy-3-methylpentanoate + NADP+ <=> (R)-3-Hydroxy-3-methyl-2-oxopentanoate + NADPH + H+ (R05068, EC 1.1.1.86). Catalysed by ketol-acid reductoisomerase: ilvC, BBN_3700.
9) (R)-2,3-Dihydroxy-3-methylpentanoate <=> (S)-3-Methyl-2-oxopentanoic acid. (R)-2,3-Dihydroxy-3-methylpentanoate <=> (S)-3-Methyl-2-oxopentanoic acid + H2O (R05070, EC 4.2.1.9). Catalysed by dihydroxy-acid dehydratase: ilvD.
10) (S)-3-Methyl-2-oxopentanoic acid <=> L-Isoleucine. L-Isoleucine + 2-Oxoglutarate <=> (S)-3-Methyl-2-oxopentanoic acid + L-Glutamate (R02199, EC 2.6.1.42). Catalysed by branched-chain amino acid aminotransferase: ilvE.

## Reaction sequence 9
1) alpha-D-Glucose <=> alpha-D-Glucose 6-phosphate. ATP + alpha-D-Glucose <=> ADP + alpha-D-Glucose 6-phosphate (R01786, EC 2.7.1.2). Catalysed by glucokinase: glk (BBN_828).
2) alpha-D-Glucose 6-phosphate <=> D-Fructose 6-phosphate. Reaction R13199 (BBN_1406), as in step 9 of reaction sequence 6.
3) D-Fructose 6-phosphate <=> D-Fructose 1,6-bisphosphate. ATP + D-Fructose 6-phosphate <=> ADP + D-Fructose 1,6-bisphosphate (R00756, EC 2.7.1.11). Catalysed by 6-phosphofructokinase 2: BBN_5424.
4) D-Fructose 1,6-bisphosphate <=> Glycerone phosphate + D-Glyceraldehyde 3-phosphate (R01068, EC 4.1.2.13). Catalysed by fructose-bisphosphate aldolase, class II: fba (BBN_2774).
5) Glycerone phosphate <=> D-Glyceraldehyde 3-phosphate. D-Glyceraldehyde 3-phosphate <=> Glycerone phosphate (R01015, EC 5.3.1.1). Catalysed by triosephosphate isomerase (TIM): tpiA (BBN_2375).
6) D-Glyceraldehyde 3-phosphate <=> 3-Phospho-D-glyceroyl phosphate. D-Glyceraldehyde 3-phosphate + Orthophosphate + NAD+ <=> 3-Phospho-D-glyceroyl phosphate + NADH + H+ (R01061, EC 1.2.1.12). Catalysed by glyceraldehyde 3-phosphate dehydrogenase (phosphorylating): gap (BBN_481).
7) 3-Phospho-D-glyceroyl phosphate <=> 3-Phospho-D-glycerate. ATP + 3-Phospho-D-glycerate <=> ADP + 3-Phospho-D-glyceroyl phosphate (R01512, EC 2.7.2.3). Catalysed by phosphoglycerate kinase: BBN_2776.
8) 3-Phospho-D-glycerate <=> 2-Phospho-D-glycerate. 2-Phospho-D-glycerate <=> 3-Phospho-D-glycerate (R01518, EC 5.4.2.11). Catalysed by 2,3-bisphosphoglycerate-dependent phosphoglycerate mutase: gpmA (BBN_3088); 2,3-bisphosphoglycerate-dependent phosphoglycerate mutase: BBN_3399, BBN_533.
9) 2-Phospho-D-glycerate <=> Phosphoenolpyruvate. 2-Phospho-D-glycerate <=> Phosphoenolpyruvate + H2O (R00658, EC 4.2.1.11). Catalysed by enolase 1/2/3: eno (BBN_1170).
10) Phosphoenolpyruvate <=> Pyruvate. ATP + Pyruvate <=> ADP + Phosphoenolpyruvate (R00200, EC 2.7.1.40). Catalysed by pyruvate kinase: pyk (BBN_2775), pyk (BBN_6039).

## Reaction sequence 10
1) L-Aspartate <=> 4-Phospho-L-aspartate. ATP + L-Aspartate <=> ADP + 4-Phospho-L-aspartate (R00480, EC 2.7.2.4). Catalysed by aspartate kinase: BBN_1219.
2) 4-Phospho-L-aspartate <=> L-Aspartate 4-semialdehyde. L-Aspartate 4-semialdehyde + Orthophosphate + NADP+ <=> 4-Phospho-L-aspartate + NADPH + H+ (R02291, EC 1.2.1.11). Catalysed by aspartate-semialdehyde dehydrogenase: asd (BBN_5156).
3) L-Aspartate 4-semialdehyde <=> (2S,4S)-4-Hydroxy-2,3,4,5-tetrahydrodipicolinate. L-Aspartate 4-semialdehyde + Pyruvate <=> (2S,4S)-4-Hydroxy-2,3,4,5-tetrahydrodipicolinate + H2O (R10147, EC 4.3.3.7). Catalysed by 4-hydroxy-tetrahydrodipicolinate synthase: dapA (BBN_1182), BBN_2632, dapA (BBN_3199).
4) (2S,4S)-4-Hydroxy-2,3,4,5-tetrahydrodipicolinate <=> 2,3,4,5-Tetrahydrodipicolinate. 2,3,4,5-Tetrahydrodipicolinate + NAD+ + H2O <=> (2S,4S)-4-Hydroxy-2,3,4,5-tetrahydrodipicolinate + NADH + H+ (R04198, EC 1.17.1.8). Catalysed by 4-hydroxy-tetrahydrodipicolinate reductase: dapB (BBN_492). Alternatively: 2,3,4,5-Tetrahydrodipicolinate + NADP+ + H2O <=> (2S,4S)-4-Hydroxy-2,3,4,5-tetrahydrodipicolinate + NADPH + H+ (R04199, EC 1.17.1.8). Catalysed by 4-hydroxy-tetrahydrodipicolinate reductase: dapB.
5) 2,3,4,5-Tetrahydrodipicolinate <=> N-Succinyl-2-L-amino-6-oxoheptanedioate. Succinyl-CoA + 2,3,4,5-Tetrahydrodipicolinate + H2O <=> CoA + N-Succinyl-2-L-amino-6-oxoheptanedioate (R04365, EC 2.3.1.117). Catalysed by 2,3,4,5-tetrahydropyridine-2,6-dicarboxylate N-succinyltransferase: dapD (BBN_1293).
6) N-Succinyl-2-L-amino-6-oxoheptanedioate <=> N-Succinyl-LL-2,6-diaminoheptanedioate. N-Succinyl-LL-2,6-diaminoheptanedioate + 2-Oxoglutarate <=> N-Succinyl-2-L-amino-6-oxoheptanedioate + L-Glutamate (R04475, EC 2.6.1.17). Catalysed by acetylornithine/N-succinyldiaminopimelate aminotransferase: argD (BBN_2642); N-succinyldiaminopimelate aminotransferase: dapC (BBN_1294).
7) N-Succinyl-LL-2,6-diaminoheptanedioate <=> LL-2,6-Diaminoheptanedioate. N-Succinyl-LL-2,6-diaminoheptanedioate + H2O <=> Succinate + LL-2,6-Diaminoheptanedioate (R02734, EC 3.5.1.18). Catalysed by succinyl-diaminopimelate desuccinylase: dapE (BBN_1291).
8) LL-2,6-Diaminoheptanedioate <=> meso-2,6-Diaminoheptanedioate (R02735, EC 5.1.1.7). Catalysed by diaminopimelate epimerase: dapF (BBN_3343).
9) meso-2,6-Diaminoheptanedioate <=> L-Lysine. meso-2,6-Diaminoheptanedioate <=> L-Lysine + CO2 (R00451, EC 4.1.1.20). Catalysed by diaminopimelate decarboxylase: lysA (BBN_243), BBN_3044, BBN_3698.

## Reaction sequence 11
1) Cob(II)yrinate a,c diamide <=> Adenosyl cobyrinate a,c diamide. 2 ATP + 2 Cob(II)yrinate a,c diamide + [Reduced NADPH---hemoprotein reductase] <=> 2 Triphosphate + 2 Adenosyl cobyrinate a,c diamide + [Oxidized NADPH---hemoprotein reductase] (R12184, EC 2.5.1.17). Catalysed by cob(I)alamin adenosyltransferase: BBN_596; cob(I)alamin adenosyltransferase: cobO (BBN_1758).
2) Adenosyl cobyrinate a,c diamide <=> Adenosyl cobyrinate hexaamide. Adenosyl cobyrinate a,c diamide + 4 L-Glutamine + 4 ATP + 4 H2O <=> Adenosyl cobyrinate hexaamide + 4 L-Glutamate + 4 Orthophosphate + 4 ADP (R05225, EC 6.3.5.10). Catalysed by adenosylcobyric acid synthase: cobQ (BBN_2583).
3) Adenosyl cobyrinate hexaamide <=> Adenosyl cobinamide. ATP + Adenosyl cobyrinate hexaamide + (R)-1-Aminopropan-2-ol <=> ADP + Orthophosphate + Adenosyl cobinamide (R07302, EC 6.3.1.10). Catalysed by cobalamin biosynthesis protein CobC: BBN_2586; adenosylcobinamide-phosphate synthase: cobD (BBN_2585), BBN_945.
4) Adenosyl cobinamide <=> Adenosyl cobinamide phosphate. Adenosyl cobinamide + ATP <=> Adenosyl cobinamide phosphate + ADP (R05221, EC 2.7.1.156). Catalysed by adenosylcobinamide kinase / adenosylcobinamide-phosphate guanylyltransferase: BBN_2584. Alternatively: Adenosyl cobinamide + GTP <=> Adenosyl cobinamide phosphate + GDP (R06558, EC 2.7.1.156). Catalysed by adenosylcobinamide kinase / adenosylcobinamide-phosphate guanylyltransferase: BBN_2584.
  Alternative to steps 3-4: Adenosyl cobyrinate hexaamide <=> Adenosyl cobinamide phosphate. Adenosyl cobyrinate hexaamide + D-1-Aminopropan-2-ol O-phosphate + ATP <=> Adenosyl cobinamide phosphate + ADP + Orthophosphate (R06529, EC 6.3.1.10). Catalysed by cobalamin biosynthesis protein CobC: BBN_2586; adenosylcobinamide-phosphate synthase: cobD, BBN_945.
5) Adenosyl cobinamide phosphate <=> Adenosine-GDP-cobinamide. Adenosyl cobinamide phosphate + GTP <=> Adenosine-GDP-cobinamide + Diphosphate (R05222, EC 2.7.7.62). Catalysed by adenosylcobinamide kinase / adenosylcobinamide-phosphate guanylyltransferase: BBN_2584.
6) New starting compound: Dimethylbenzimidazole <=> N1-(5-Phospho-alpha-D-ribosyl)-5,6-dimethylbenzimidazole. Nicotinate D-ribonucleotide + Dimethylbenzimidazole <=> Nicotinate + N1-(5-Phospho-alpha-D-ribosyl)-5,6-dimethylbenzimidazole + H+ (R04148, EC 2.4.2.21). Catalysed by nicotinate-nucleotide--dimethylbenzimidazole phosphoribosyltransferase: cobT (BBN_2591).
7) N1-(5-Phospho-alpha-D-ribosyl)-5,6-dimethylbenzimidazole <=> alpha-Ribazole. N1-(5-Phospho-alpha-D-ribosyl)-5,6-dimethylbenzimidazole + H2O <=> alpha-Ribazole + Orthophosphate (R04594, EC 3.1.3.73). Catalysed by alpha-ribazole phosphatase: cobC (BBN_2589).
8) Adenosine-GDP-cobinamide + alpha-Ribazole <=> Cobamide coenzyme. Cobamide coenzyme + GMP <=> Adenosine-GDP-cobinamide + alpha-Ribazole (R05223, EC 2.7.8.26). Catalysed by adenosylcobinamide-GDP ribazoletransferase: BBN_2590.

## Reaction sequence 12 (genes listed for only part of it)
1) 5-Phospho-alpha-D-ribose 1-diphosphate <=> 1-(5-Phospho-D-ribosyl)-ATP. 1-(5-Phospho-D-ribosyl)-ATP + Diphosphate <=> ATP + 5-Phospho-alpha-D-ribose 1-diphosphate (R01071, EC 2.4.2.17). Catalysed by ATP phosphoribosyltransferase: hisG (BBN_280); ATP phosphoribosyltransferase regulatory subunit: hisZ (BBN_1517).
2) 1-(5-Phospho-D-ribosyl)-ATP <=> Phosphoribosyl-AMP. 1-(5-Phospho-D-ribosyl)-ATP + H2O <=> Phosphoribosyl-AMP + Diphosphate (R04035, EC 3.6.1.31). Catalysed by phosphoribosyl-ATP pyrophosphohydrolase: hisE (BBN_289).
3) Phosphoribosyl-AMP <=> 5-(5-Phospho-D-ribosylaminoformimino)-1-(5-phosphoribosyl)-imidazole-4-carboxamide. Phosphoribosyl-AMP + H2O <=> 5-(5-Phospho-D-ribosylaminoformimino)-1-(5-phosphoribosyl)-imidazole-4-carboxamide (R04037, EC 3.5.4.19). Catalysed by phosphoribosyl-AMP cyclohydrolase: BBN_288.
4) 5-(5-Phospho-D-ribosylaminoformimino)-1-(5-phosphoribosyl)-imidazole-4-carboxamide <=> N-(5'-Phospho-D-1'-ribulosylformimino)-5-amino-1-(5''-phospho-D-ribosyl)-4-imidazolecarboxamide (R04640, EC 5.3.1.16). Catalysed by phosphoribosylformimino-5-aminoimidazole carboxamide ribotide isomerase: hisA (BBN_286).
5) N-(5'-Phospho-D-1'-ribulosylformimino)-5-amino-1-(5''-phospho-D-ribosyl)-4-imidazolecarboxamide <=> D-erythro-1-(Imidazol-4-yl)glycerol 3-phosphate. N-(5'-Phospho-D-1'-ribulosylformimino)-5-amino-1-(5''-phospho-D-ribosyl)-4-imidazolecarboxamide + L-Glutamine <=> D-erythro-1-(Imidazol-4-yl)glycerol 3-phosphate + 1-(5'-Phosphoribosyl)-5-amino-4-imidazolecarboxamide + L-Glutamate (R04558, EC 4.3.2.10). Catalysed by imidazole glycerol-phosphate synthase subunit HisF: hisF (BBN_287); imidazole glycerol-phosphate synthase subunit HisH: hisH (BBN_285).
6) D-erythro-1-(Imidazol-4-yl)glycerol 3-phosphate <=> 3-(Imidazol-4-yl)-2-oxopropyl phosphate. D-erythro-1-(Imidazol-4-yl)glycerol 3-phosphate <=> 3-(Imidazol-4-yl)-2-oxopropyl phosphate + H2O (R03457, EC 4.2.1.19). Catalysed by imidazoleglycerol-phosphate dehydratase: BBN_283.
7) 3-(Imidazol-4-yl)-2-oxopropyl phosphate <=> L-Histidinol phosphate. L-Histidinol phosphate + 2-Oxoglutarate <=> 3-(Imidazol-4-yl)-2-oxopropyl phosphate + L-Glutamate (R03243, EC 2.6.1.9). Catalysed by histidinol-phosphate aminotransferase: hisC (BBN_282), hisC (BBN_3010), BBN_4166.
8) L-Histidinol phosphate <=> L-Histidinol. Reaction R03013. No gene is listed for this step.
9) L-Histidinol <=> L-Histidinal. L-Histidinol + NAD+ <=> L-Histidinal + NADH + H+ (R03012, EC 1.1.1.23). Catalysed by histidinol dehydrogenase: hisD (BBN_281).
10) L-Histidinal <=> L-Histidine. L-Histidinal + H2O + NAD+ <=> L-Histidine + NADH + H+ (R01163, EC 1.1.1.23). Catalysed by histidinol dehydrogenase: hisD.

## Reaction sequence 13
1) L-Leucine <=> 4-Methyl-2-oxopentanoate. L-Leucine + 2-Oxoglutarate <=> 4-Methyl-2-oxopentanoate + L-Glutamate (R01090, EC 2.6.1.42). Catalysed by branched-chain amino acid aminotransferase: ilvE.
2) 4-Methyl-2-oxopentanoate + Enzyme N6-(lipoyl)lysine => [Dihydrolipoyllysine-residue (2-methylpropanoyl)transferase] S-(3-methylbutanoyl)dihydrolipoyllysine. 4-Methyl-2-oxopentanoate + Thiamin diphosphate <=> 3-Methyl-1-hydroxybutyl-ThPP + CO2 (R07601, EC 1.2.4.4). Catalysed by 2-oxoisovalerate dehydrogenase E1 component subunit alpha: bkdA1 (BBN_5769); 2-oxoisovalerate dehydrogenase E1 component subunit beta: bkdA2 (BBN_5768). Then: 3-Methyl-1-hydroxybutyl-ThPP + Enzyme N6-(lipoyl)lysine <=> [Dihydrolipoyllysine-residue (2-methylpropanoyl)transferase] S-(3-methylbutanoyl)dihydrolipoyllysine + Thiamin diphosphate (R07602, EC 1.2.4.4). Catalysed by 2-oxoisovalerate dehydrogenase E1 component subunit alpha: bkdA1; 2-oxoisovalerate dehydrogenase E1 component subunit beta: bkdA2.
3) [Dihydrolipoyllysine-residue (2-methylpropanoyl)transferase] S-(3-methylbutanoyl)dihydrolipoyllysine <=> 3-Methylbutanoyl-CoA + Enzyme N6-(dihydrolipoyl)lysine. 3-Methylbutanoyl-CoA + Enzyme N6-(dihydrolipoyl)lysine <=> CoA + [Dihydrolipoyllysine-residue (2-methylpropanoyl)transferase] S-(3-methylbutanoyl)dihydrolipoyllysine (R04097, EC 2.3.1.168). Catalysed by 2-oxoisovalerate dehydrogenase E2 component (dihydrolipoyl transacylase): bkdB (BBN_5767).
4) Enzyme N6-(dihydrolipoyl)lysine <=> Enzyme N6-(lipoyl)lysine. Reaction R07618 (lpdA), as in step 6 of reaction sequence 4.
5) From the product of step 3: 3-Methylbutanoyl-CoA <=> 3-Methylcrotonyl-CoA. 3-Methylbutanoyl-CoA + FAD <=> 3-Methylcrotonyl-CoA + FADH2 (R04095, EC 1.3.8.4, 1.3.8.7). Catalysed by acyl-CoA dehydrogenase: BBN_2348, BBN_2936, BBN_3047, BBN_5320, BBN_5504; isovaleryl-CoA dehydrogenase: BBN_4894.
6) 3-Methylcrotonyl-CoA <=> 3-Methylglutaconyl-CoA. ATP + 3-Methylcrotonyl-CoA + HCO3- <=> ADP + Orthophosphate + 3-Methylglutaconyl-CoA (R04138, EC 6.4.1.4). Catalysed by 3-methylcrotonyl-CoA carboxylase alpha subunit: BBN_4891; 3-methylcrotonyl-CoA carboxylase beta subunit: BBN_4893.
7) 3-Methylglutaconyl-CoA <=> (S)-3-Hydroxy-3-methylglutaryl-CoA. (S)-3-Hydroxy-3-methylglutaryl-CoA <=> 3-Methylglutaconyl-CoA + H2O (R02085, EC 4.2.1.18). Catalysed by methylglutaconyl-CoA hydratase: BBN_4892.
8) (S)-3-Hydroxy-3-methylglutaryl-CoA <=> Acetoacetate. (S)-3-Hydroxy-3-methylglutaryl-CoA <=> Acetyl-CoA + Acetoacetate (R01360, EC 4.1.3.4). Catalysed by hydroxymethylglutaryl-CoA lyase: BBN_3212.

## Reaction sequence 14
1) Oxaloacetate <=> Phosphoenolpyruvate. GTP + Oxaloacetate <=> GDP + Phosphoenolpyruvate + CO2 (R00431, EC 4.1.1.32). Catalysed by phosphoenolpyruvate carboxykinase (GTP): BBN_2246. Alternatively: ITP + Oxaloacetate <=> IDP + Phosphoenolpyruvate + CO2 (R00726, EC 4.1.1.32). Catalysed by phosphoenolpyruvate carboxykinase (GTP): BBN_2246.
2) Phosphoenolpyruvate <=> 2-Phospho-D-glycerate. Reaction R00658 (eno), as in step 9 of reaction sequence 9.
3) 2-Phospho-D-glycerate <=> 3-Phospho-D-glycerate. Reaction R01518 (gpmA, BBN_3399, BBN_533), as in step 8 of reaction sequence 9.
4) 3-Phospho-D-glycerate <=> 3-Phospho-D-glyceroyl phosphate. Reaction R01512 (BBN_2776), as in step 7 of reaction sequence 9.
5) 3-Phospho-D-glyceroyl phosphate <=> D-Glyceraldehyde 3-phosphate. Reaction R01061 (gap), as in step 6 of reaction sequence 9.
6) D-Glyceraldehyde 3-phosphate <=> Glycerone phosphate. Reaction R01015 (tpiA), as in step 5 of reaction sequence 9.
7) Glycerone phosphate + D-Glyceraldehyde 3-phosphate <=> D-Fructose 1,6-bisphosphate. Reaction R01068 (fba), as in step 4 of reaction sequence 9.
8) D-Fructose 1,6-bisphosphate <=> D-Fructose 6-phosphate. D-Fructose 1,6-bisphosphate + H2O <=> D-Fructose 6-phosphate + Orthophosphate (R00762, EC 3.1.3.11). Catalysed by fructose-1,6-bisphosphatase I: BBN_884.

## Reaction sequence 15
1) Chorismate <=> 4-Hydroxybenzoate. 4-Hydroxybenzoate + Pyruvate <=> Chorismate (R01302, EC 4.1.3.40). Catalysed by chorismate lyase: BBN_2481, BBN_5594.
2) 4-Hydroxybenzoate + all-trans-Polyprenyl diphosphate <=> 4-Hydroxy-3-polyprenylbenzoate. all-trans-Polyprenyl diphosphate + 4-Hydroxybenzoate <=> 4-Hydroxy-3-polyprenylbenzoate + Diphosphate (R05000, EC 2.5.1.39). Catalysed by 4-hydroxybenzoate polyprenyltransferase: ubiA (BBN_576).
3) 4-Hydroxy-3-polyprenylbenzoate <=> 2-Polyprenylphenol. 2-Polyprenylphenol + CO2 <=> 4-Hydroxy-3-polyprenylbenzoate (R04985, EC 4.1.1.98). Catalysed by 4-hydroxy-3-polyprenylbenzoate decarboxylase: ubiD (BBN_811); flavin prenyltransferase: BBN_342.
4) 2-Polyprenylphenol <=> 2-Polyprenyl-6-hydroxyphenol. 2-Polyprenylphenol + NADPH + H+ + Oxygen <=> 2-Polyprenyl-6-hydroxyphenol + NADP+ + H2O (R08768, EC 1.14.13.240). Catalysed by 2-polyprenylphenol 6-hydroxylase: BBN_362.
5) 2-Polyprenyl-6-hydroxyphenol <=> 2-Polyprenyl-6-methoxyphenol. 2-Polyprenyl-6-hydroxyphenol + S-Adenosyl-L-methionine <=> 2-Polyprenyl-6-methoxyphenol + S-Adenosyl-L-homocysteine (R08769, EC 2.1.1.222). Catalysed by 2-polyprenyl-6-hydroxyphenyl methylase / 3-demethylubiquinone-9 3-methyltransferase: ubiG (BBN_908).
6) 2-Polyprenyl-6-methoxyphenol <=> 2-Methoxy-6-all-trans-polyprenyl-1,4-benzoquinol. 2-Polyprenyl-6-methoxyphenol + Oxygen <=> 2-Methoxy-6-all-trans-polyprenyl-1,4-benzoquinol + H2O (R12658, EC 1.14.13.-). Catalysed by 2-octaprenyl-6-methoxyphenol hydroxylase: BBN_542.
7) 2-Methoxy-6-all-trans-polyprenyl-1,4-benzoquinol <=> 5-Methoxy-2-methyl-3-(all-trans-polyprenyl)benzene-1,4-diol. S-Adenosyl-L-methionine + 2-Methoxy-6-all-trans-polyprenyl-1,4-benzoquinol <=> S-Adenosyl-L-homocysteine + 5-Methoxy-2-methyl-3-(all-trans-polyprenyl)benzene-1,4-diol (R09737, EC 2.1.1.201). Catalysed by demethylmenaquinone methyltransferase / 2-methoxy-6-polyprenyl-1,4-benzoquinol methylase: BBN_2913.
8) 5-Methoxy-2-methyl-3-(all-trans-polyprenyl)benzene-1,4-diol <=> 3-Demethylubiquinol. 5-Methoxy-2-methyl-3-(all-trans-polyprenyl)benzene-1,4-diol + Reduced acceptor + Oxygen <=> 3-Demethylubiquinol + Acceptor + H2O (R12067, EC 1.14.99.60). Catalysed by 3-demethoxyubiquinol 3-hydroxylase: BBN_394.
9) 3-Demethylubiquinol <=> Ubiquinol. S-Adenosyl-L-methionine + 3-Demethylubiquinol <=> S-Adenosyl-L-homocysteine + Ubiquinol (R12657, EC 2.1.1.64). Catalysed by 2-polyprenyl-6-hydroxyphenyl methylase / 3-demethylubiquinone-9 3-methyltransferase: ubiG.

## Reaction sequence 16
1) Oxaloacetate + Propanoyl-CoA <=> 2-Methylcitrate. 2-Methylcitrate + CoA <=> Propanoyl-CoA + Oxaloacetate + H2O (R00931, EC 2.3.3.5). Catalysed by 2-methylcitrate synthase: BBN_3589.
2) 2-Methylcitrate <=> 2-Methyl-trans-aconitate. 2-Methylcitrate <=> 2-Methyl-trans-aconitate + H2O (R11263, EC 4.2.1.117). Catalysed by 2-methylcitrate dehydratase (2-methyl-trans-aconitate forming): acnD (BBN_3590).
3) 2-Methyl-trans-aconitate <=> (Z)-But-2-ene-1,2,3-tricarboxylate (R11264, EC 5.3.3.-). Catalysed by 2-methylaconitate isomerase: prpF (BBN_3591).
  Alternative to steps 2-3: 2-Methylcitrate <=> (Z)-But-2-ene-1,2,3-tricarboxylate. 2-Methylcitrate <=> (Z)-But-2-ene-1,2,3-tricarboxylate + H2O (R04424, EC 4.2.1.79). Catalysed by 2-methylcitrate dehydratase: prpD (BBN_5180), BBN_5648.
4) (Z)-But-2-ene-1,2,3-tricarboxylate <=> (2S,3R)-3-Hydroxybutane-1,2,3-tricarboxylate. (2S,3R)-3-Hydroxybutane-1,2,3-tricarboxylate <=> (Z)-But-2-ene-1,2,3-tricarboxylate + H2O (R04425, EC 4.2.1.99). Catalysed by aconitate hydratase A / 2-methylisocitrate dehydratase: acnA.
5) (2S,3R)-3-Hydroxybutane-1,2,3-tricarboxylate <=> Succinate. (2S,3R)-3-Hydroxybutane-1,2,3-tricarboxylate <=> Pyruvate + Succinate (R00409, EC 4.1.3.30). Catalysed by isocitrate/methylisocitrate lyase: aceA (BBN_1275); methylisocitrate lyase: prpB (BBN_3588).
6) Succinate <=> Fumarate. Reaction R02164 (sdhA, BBN_5172, BBN_5757, sdhC, sdhD), as in step 8 of reaction sequence 4.
7) Fumarate <=> (S)-Malate. Reaction R01082 (BBN_3776, fumC), as in step 9 of reaction sequence 4.
8) (S)-Malate <=> Oxaloacetate. Reaction R00342 (mdh), as in step 10 of reaction sequence 4.

## Reaction sequence 17
1) ADP <=> dADP. dADP + Thioredoxin disulfide + H2O <=> Thioredoxin + ADP (R02017, EC 1.17.4.1). Catalysed by ribonucleoside-diphosphate reductase alpha chain: BBN_3880, BBN_440, BBN_5778; ribonucleoside-diphosphate reductase beta chain: BBN_441.
2) dADP <=> dATP. ATP + dADP <=> ADP + dATP (R01137, EC 2.7.4.6). Catalysed by nucleoside-diphosphate kinase: BBN_1504.
3) New starting compound: GDP <=> dGDP. dGDP + Thioredoxin disulfide + H2O <=> GDP + Thioredoxin (R02019, EC 1.17.4.1). Catalysed by ribonucleoside-diphosphate reductase alpha chain: BBN_3880, BBN_440, BBN_5778; ribonucleoside-diphosphate reductase beta chain: BBN_441.
4) dGDP <=> dGTP. ATP + dGDP <=> ADP + dGTP (R01857, EC 2.7.4.6). Catalysed by nucleoside-diphosphate kinase: BBN_1504.
5) New starting compound: CDP <=> dCDP. dCDP + Thioredoxin disulfide + H2O <=> Thioredoxin + CDP (R02024, EC 1.17.4.1). Catalysed by ribonucleoside-diphosphate reductase alpha chain: BBN_3880, BBN_440, BBN_5778; ribonucleoside-diphosphate reductase beta chain: BBN_441.
6) dCDP <=> dCTP. ATP + dCDP <=> ADP + dCTP (R02326, EC 2.7.4.6). Catalysed by nucleoside-diphosphate kinase: BBN_1504.
7) New starting compound: UDP <=> dUDP. dUDP + Thioredoxin disulfide + H2O <=> Thioredoxin + UDP (R02018, EC 1.17.4.1). Catalysed by ribonucleoside-diphosphate reductase alpha chain: BBN_3880, BBN_440, BBN_5778; ribonucleoside-diphosphate reductase beta chain: BBN_441.
8) dUDP <=> dUTP. ATP + dUDP <=> ADP + dUTP (R02331, EC 2.7.4.6). Catalysed by nucleoside-diphosphate kinase: BBN_1504.

## Reaction sequence 18
1) L-Aspartate <=> Iminoaspartate. L-Aspartate + Oxygen <=> Iminoaspartate + Hydrogen peroxide (R00481, EC 1.4.3.16). Catalysed by L-aspartate oxidase: nadB (BBN_2655). Alternatively: L-Aspartate + NAD+ <=> Iminoaspartate + NADH + H+ (R07410, EC 1.4.1.21). Catalysed by aspartate dehydrogenase: BBN_4362. Alternatively: L-Aspartate + NADP+ <=> Iminoaspartate + NADPH + H+ (R07407, EC 1.4.1.21). Catalysed by aspartate dehydrogenase: BBN_4362.
2) Iminoaspartate <=> Quinolinate. Quinolinate + 2 H2O + Orthophosphate <=> Iminoaspartate + Glycerone phosphate (R04292, EC 2.5.1.72). Catalysed by quinolinate synthase: nadA (BBN_2657).
3) Quinolinate <=> Nicotinate D-ribonucleotide. Nicotinate D-ribonucleotide + Diphosphate + CO2 <=> Quinolinate + 5-Phospho-alpha-D-ribose 1-diphosphate (R03348, EC 2.4.2.19). Catalysed by nicotinate-nucleotide pyrophosphorylase (carboxylating): nadC (BBN_2656).
4) Nicotinate D-ribonucleotide <=> Deamino-NAD+. ATP + Nicotinate D-ribonucleotide <=> Diphosphate + Deamino-NAD+ (R03005, EC 2.7.7.18). Catalysed by nicotinate-nucleotide adenylyltransferase: BBN_2425.
5) Deamino-NAD+ <=> NAD+. ATP + Deamino-NAD+ + Ammonia <=> AMP + Diphosphate + NAD+ (R00189, EC 6.3.1.5). Catalysed by NAD+ synthase: nadE (BBN_4928). Alternatively: ATP + Deamino-NAD+ + L-Glutamine + H2O <=> AMP + Diphosphate + NAD+ + L-Glutamate (R00257, EC 6.3.5.1). Catalysed by NAD+ synthase (glutamine-hydrolysing): nadE (BBN_2546).

## Reaction sequence 19
1) Benzoate <=> (1R,6S)-1,6-Dihydroxycyclohexa-2,4-diene-1-carboxylate. Benzoate + NADH + H+ + Oxygen <=> (1R,6S)-1,6-Dihydroxycyclohexa-2,4-diene-1-carboxylate + NAD+ (R05621, EC 1.14.12.10). Catalysed by benzoate/toluate 1,2-dioxygenase subunit alpha: benA (BBN_5368); benzoate/toluate 1,2-dioxygenase subunit beta: benB (BBN_5369); benzoate/toluate 1,2-dioxygenase reductase component: benC (BBN_5370).
2) (1R,6S)-1,6-Dihydroxycyclohexa-2,4-diene-1-carboxylate <=> Catechol. (1R,6S)-1,6-Dihydroxycyclohexa-2,4-diene-1-carboxylate + NAD+ <=> Catechol + NADH + CO2 + H+ (R00813, EC 1.3.1.25). Catalysed by dihydroxycyclohexadiene carboxylate dehydrogenase: BBN_5371.
3) New starting compound: Toluate <=> cis-1,2-Dihydroxy-4-methylcyclohexa-3,5-diene-1-carboxylate. Toluate + Oxygen + NADH + H+ <=> cis-1,2-Dihydroxy-4-methylcyclohexa-3,5-diene-1-carboxylate + NAD+ (R05290, EC 1.14.12.-). Catalysed by benzoate/toluate 1,2-dioxygenase subunit alpha: benA; benzoate/toluate 1,2-dioxygenase subunit beta: benB; benzoate/toluate 1,2-dioxygenase reductase component: benC.
4) cis-1,2-Dihydroxy-4-methylcyclohexa-3,5-diene-1-carboxylate <=> 4-Methylcatechol. cis-1,2-Dihydroxy-4-methylcyclohexa-3,5-diene-1-carboxylate + NAD+ <=> 4-Methylcatechol + CO2 + NADH + H+ (R05292, EC 1.3.1.67). Catalysed by dihydroxycyclohexadiene carboxylate dehydrogenase: BBN_5371.
5) New starting compound: o-Toluate <=> 1,2-Dihydroxy-6-methylcyclohexa-3,5-dienecarboxylate. o-Toluate + Oxygen + NADH + H+ <=> 1,2-Dihydroxy-6-methylcyclohexa-3,5-dienecarboxylate + NAD+ (R05428, EC 1.14.12.-). Catalysed by benzoate/toluate 1,2-dioxygenase subunit alpha: benA; benzoate/toluate 1,2-dioxygenase subunit beta: benB; benzoate/toluate 1,2-dioxygenase reductase component: benC.
6) 1,2-Dihydroxy-6-methylcyclohexa-3,5-dienecarboxylate <=> 2,3-Dihydroxytoluene. 1,2-Dihydroxy-6-methylcyclohexa-3,5-dienecarboxylate + NAD+ <=> 2,3-Dihydroxytoluene + NADH + CO2 + H+ (R05314, EC 1.3.1.68). Catalysed by dihydroxycyclohexadiene carboxylate dehydrogenase: BBN_5371.
7) New starting compound: m-Methylbenzoate <=> 1,6-Dihydroxy-5-methylcyclohexa-2,4-dienecarboxylate. m-Methylbenzoate + NADH + Oxygen + H+ <=> 1,6-Dihydroxy-5-methylcyclohexa-2,4-dienecarboxylate + NAD+ (R05665, EC 1.14.12.-). Catalysed by benzoate/toluate 1,2-dioxygenase subunit alpha: benA; benzoate/toluate 1,2-dioxygenase subunit beta: benB; benzoate/toluate 1,2-dioxygenase reductase component: benC.

Name of this pathway: Metabolic pathways - Burkholderia pseudomallei MSHR146
KEGG pathway bpsu01100
